Glutathione metabolism in Lactobacillus helveticus
Subsystem of Lactobacillus helveticus CIRM-BIA 953 (Tjmoutinho/Lactobacillus), a genome-scale metabolic model of Lactobacillus helveticus. It holds 3 reactions and 4 genes.
The model file names no subsystems; reactions are grouped by the subsystem or pathway that their identifiers have in BiGG, VMH, KEGG or MetaCyc, so a group may be only a fragment of its pathway.

- H2O + Cys-Gly ⇌ Glycine + L-Cysteine in the cytosol. L-cysteinylglycine dipeptidase (EC 3.4.11.1, 3.4.11.2, 3.4.11.23), encoded by (1226335_._3_._peg_._2545 or 1226335_._3_._peg_._929) or 1226335_._3_._peg_._2231.
- L-Glutamate + Cys-Gly → H2O + GSH in the cytosol. glutathione gamma-glutamylaminopeptidase (EC 2.3.2.2, 3.4.19.13), no gene assigned.
- 2 GSH + H2S2O3 ⇌ H+ + Sulfite + Oxidized glutathione + H2S in the cytosol. Thiosulfate:thiol sulfurtransferase (EC 2.8.1.3), encoded by 1226335_._3_._peg_._2314.